Histidine metabolism in an organism or community that the file does not name
Subsystem of lane122s000542_bin.1.s (franciscozorrilla/soil_auxo), a genome-scale metabolic model of an organism or community that the file does not name. It holds 10 reactions and 5 genes.
The model file names no subsystems; reactions are grouped by the subsystem or pathway that their identifiers have in BiGG, VMH, KEGG or MetaCyc, so a group may be only a fragment of its pathway.

1. Histidinol-phosphatase, EC 3.1.3.15
   H2O + L-Histidinol phosphate => L-Histidinol + Phosphate  (cytosol)
   Genes: NODE_14_length_78212_cov_161_916043_66

2. Histidinol dehydrogenase, cytosol, EC 1.1.1.23
   H2O + L-Histidinol + 2 NAD+ => 3 H+ + L-Histidine + 2 NADH  (cytosol)

3. Histidase r, EC 4.3.1.3
   L-Histidine => Ammonium + Urocanate  (cytosol)
   Genes: NODE_1_length_931149_cov_187_710032_364

4. Urocanase, EC 4.2.1.49
   H2O + Urocanate => 4-Imidazolone-5-propanoate  (cytosol)
   Genes: NODE_1_length_931149_cov_187_710032_368

5. Imidazolonepropionase, EC 3.5.2.7
   4-Imidazolone-5-propanoate + H2O => N-Formimidoyl-L-glutamate  (cytosol)
   Genes: NODE_1_length_931149_cov_187_710032_369

6. Phosphoribosylpyrophosphate synthetase, EC 2.7.6.1
   ATP + Alpha-D-Ribose 5-phosphate <=> AMP + H+ + 5-Phospho-alpha-D-ribose 1-diphosphate  (cytosol)

7. ATP phosphoribosyltransferase, EC 2.4.2.17
   ATP + 5-Phospho-alpha-D-ribose 1-diphosphate => Diphosphate + 1-(5-Phosphoribosyl)-ATP  (cytosol)

8. Phosphoribosyl-ATP pyrophosphatase, EC 3.6.1.31
   H2O + 1-(5-Phosphoribosyl)-ATP => H+ + Diphosphate + 1-(5-Phosphoribosyl)-AMP  (cytosol)

9. Phosphoribosyl-AMP cyclohydrolase, EC 3.5.4.19
   H2O + 1-(5-Phosphoribosyl)-AMP => 1-(5-Phosphoribosyl)-5-[(5-phosphoribosylamino)methylideneamino]imidazole-4-carboxamide  (cytosol)
   Genes: NODE_2_length_640104_cov_155_374550_433

10. 1-(5-phosphoribosyl)-5-[(5-phosphoribosylamino)methylideneamino)imidazole-4-carboxamide isomerase, EC 5.3.1.16
   1-(5-Phosphoribosyl)-5-[(5-phosphoribosylamino)methylideneamino]imidazole-4-carboxamide <=> 5-[(5-phospho-1-deoxyribulos-1-ylamino)methylideneamino]-1-(5-phosphoribosyl)imidazole-4-carboxamide  (cytosol)